Pentose phosphate pathway in an organism or community that the file does not name
Subsystem of SRR9275450.asm1 (Gibbons-Lab/2021_microbiome_course_data), a genome-scale metabolic model of an organism or community that the file does not name. It holds 14 reactions and 12 genes.
The model file names no subsystems; reactions are grouped by the subsystem or pathway that their identifiers have in BiGG, VMH, KEGG or MetaCyc, so a group may be only a fragment of its pathway.

reaction | equation | compartment | EC | gene rule | PMID
Sedoheptulose 1,7-bisphosphate D-glyceraldehyde-3-phosphate-lyase | Sedoheptulose 1,7-bisphosphate <=> Dihydroxyacetone phosphate + D-Erythrose 4-phosphate | cytosol | 4.1.2.13 | k141_64_12 | -
Transaldolase | Glyceraldehyde 3-phosphate + Sedoheptulose 7-phosphate <=> D-Erythrose 4-phosphate + D-Fructose 6-phosphate | cytosol | 2.2.1.2 | k141_11_44 | -
Transketolase | D-Erythrose 4-phosphate + D-Xylulose 5-phosphate <=> D-Fructose 6-phosphate + Glyceraldehyde 3-phosphate | cytosol | 2.2.1.1 | k141_11_43 | -
Transketolase | Alpha-D-Ribose 5-phosphate + D-Xylulose 5-phosphate <=> Glyceraldehyde 3-phosphate + Sedoheptulose 7-phosphate | cytosol | 2.2.1.1 | k141_11_43 | -
Glucose 6-phosphate dehydrogenase | D-Glucose 6-phosphate + NADP+ <=> 6-phospho-D-glucono-1,5-lactone + H+ + NADPH | cytosol | 1.1.1.363, 1.1.1.49 | k141_48_90 | -
6-phosphogluconolactonase | 6-phospho-D-glucono-1,5-lactone + H2O => 6-Phospho-D-gluconate + H+ | cytosol | 3.1.1.31 | k141_48_88 or k141_48_90 or k141_59_43 | -
6-phosphogluconate dehydratase | 6-Phospho-D-gluconate => 2-Dehydro-3-deoxy-D-gluconate 6-phosphate + H2O | cytosol | 4.2.1.12 | k141_27_64 | -
2-dehydro-3-deoxy-phosphogluconate aldolase | 2-Dehydro-3-deoxy-D-gluconate 6-phosphate => Glyceraldehyde 3-phosphate + Pyruvate | cytosol | 4.1.2.14, 4.1.2.55 | - | -
Phosphogluconate dehydrogenase | 6-Phospho-D-gluconate + NADP+ => CO2 + NADPH + D-Ribulose 5-phosphate | cytosol | 1.1.1.351, 1.1.1.44 | k141_48_87 | -
Ribulose 5-phosphate 3-epimerase | D-Ribulose 5-phosphate <=> D-Xylulose 5-phosphate | cytosol | 5.1.3.1 | k141_70_14 | -
Phosphoketolase (xylulose-5-phosphate utilizing) | Phosphate + D-Xylulose 5-phosphate => Acetyl phosphate + Glyceraldehyde 3-phosphate + H2O | cytosol | - | k141_47_5 | -
Ribose-5-phosphate isomerase | Alpha-D-Ribose 5-phosphate <=> D-Ribulose 5-phosphate | cytosol | 5.3.1.6 | k141_21_59 | -
Glucose 6 phosphate isomerase | D-Glucose 6-phosphate <=> Beta D glucose 6 phosphate | cytosol | 5.1.3.15, 5.3.1.9 | k141_69_149 | -
Beta-D-Glucose-6-phosphate NADP+ 1-oxoreductase | Beta D glucose 6 phosphate + NADP+ => 6-phospho-D-glucono-1,5-lactone + H+ + NADPH | cytosol | 1.1.1.363, 1.1.1.49 | k141_48_90 | -

Genes: k141_27_64, k141_64_12, k141_48_90, k141_69_149, k141_48_87, k141_48_88, k141_59_43, k141_47_5, k141_70_14, k141_21_59, k141_11_44, k141_11_43